One subsystem of EMBL GEMs Proteus mirabilis HI4320, a genome-scale metabolic model of Proteus mirabilis HI4320: 30 reactions and 27 genes.
The model file names no subsystems; reactions are grouped by the subsystem or pathway that their identifiers have in BiGG, VMH, KEGG or MetaCyc, so a group may be only a fragment of its pathway.

1. L-alanyl-gamma-glutamate epimerase, EC 5.1.1.20
   L-alanine-D-glutamate ⇌ L-alanine-L-glutamate  (cytosol)

2. L-alanyl-gamma-L-glutamate peptidase, EC 3.4.13.18
   L-alanine-L-glutamate + H2O → L-Alanine + L-Glutamate  (cytosol)
   Genes: PMI_RS01745

3. Murein D,D-endopeptidase (murein3px4p) (periplasm)
   H2O + Two disacharide linked murein units, tripeptide crosslinked tetrapeptide (A2pm->D-ala) (middle of chain) → Two linked disacharide tetrapeptide and tripeptide murein units (uncrosslinked, middle of chain)  (periplasm)
   Genes: dacB

4. Murein lytic transglycosylase (murein4p3p) (periplasm)
   Two linked disacharide tetrapeptide and tripeptide murein units (uncrosslinked, middle of chain) → N-Acetyl-D-glucosamine(anhydrous)N-Acetylmuramyl-tripeptide + N-Acetyl-D-glucosamine(anhydrous)N-Acetylmuramyl-tetrapeptide  (periplasm)
   Genes: PMI_RS04995 or mltC or mltD or PMI_RS05655 or mltF or mltA or sltY

5. N-Acetyl-D-glucosamine(anhydrous)N-Acetylmuramyl-tripeptide amidase (periplasm)
   N-Acetyl-D-glucosamine(anhydrous)N-Acetylmuramyl-tripeptide + H2O → L-alanine-D-glutamate-meso-2,6-diaminoheptanedioate + N-Acetyl-D-glucosamine(anhydrous)N-Acetylmuramic acid  (periplasm)
   Genes: amiC or PMI_RS16735

6. Tripeptide (LalaDgluMdap) transport via ABC system (periplasm)
   ATP [cytosol] + H2O [cytosol] + L-alanine-D-glutamate-meso-2,6-diaminoheptanedioate [periplasm] → L-alanine-D-glutamate-meso-2,6-diaminoheptanedioate [cytosol] + ADP [cytosol] + H+ [cytosol] + Phosphate [cytosol]
   Genes: PMI_RS07125 and oppC and oppB and PMI_RS06600 and oppF

7. UDP-N-acetylmuramate:L-alanyl-gamma-D-glutamyl-meso-diaminopimelate ligase
   L-alanine-D-glutamate-meso-2,6-diaminoheptanedioate + ATP + UDP-N-acetylmuramate → ADP + H+ + Phosphate + UDP-N-acetylmuramoyl-L-alanyl-D-gamma-glutamyl-meso-2,6-diaminopimelate  (cytosol)
   Genes: mpl

8. GlcNAc-anhMurNAc transport in via proton symport (periplasm)
   N-Acetyl-D-glucosamine(anhydrous)N-Acetylmuramic acid [periplasm] + H+ [periplasm] → N-Acetyl-D-glucosamine(anhydrous)N-Acetylmuramic acid [cytosol] + H+ [cytosol]
   Genes: ampG

9. N-Acetyl-D-glucosamine(anhydrous)N-Acetylmuramyl beta -1,4-N-acetylglucosaminidase
   N-Acetyl-D-glucosamine(anhydrous)N-Acetylmuramic acid + H2O → N-Acetyl-D-glucosamine + 1,6-anhydrous-N-Acetylmuramate  (cytosol)
   Genes: nagZ

10. N-acetylglucosamine kinase, EC 2.7.1.59
   N-Acetyl-D-glucosamine + ATP → N-Acetyl-D-glucosamine 6-phosphate + ADP + H+  (cytosol)
   Genes: nagK

11. 1,6-anhydrous-N-Acetylmuramate kinase
   1,6-anhydrous-N-Acetylmuramate + ATP + H2O → N-acetylmuramate 6-phosphate + ADP + H+  (cytosol)
   Genes: anmK

12. GlcNAc-anhMurNAc tripeptide transport in via proton symport (periplasm)
   N-Acetyl-D-glucosamine(anhydrous)N-Acetylmuramyl-tripeptide [periplasm] + H+ [periplasm] → N-Acetyl-D-glucosamine(anhydrous)N-Acetylmuramyl-tripeptide [cytosol] + H+ [cytosol]
   Genes: ampG

13. N-Acetyl-D-glucosamine(anhydrous)N-Acetylmuramyl-tripeptide amidase
   N-Acetyl-D-glucosamine(anhydrous)N-Acetylmuramyl-tripeptide + H2O → L-alanine-D-glutamate-meso-2,6-diaminoheptanedioate + N-Acetyl-D-glucosamine(anhydrous)N-Acetylmuramic acid  (cytosol)
   Genes: ampD

14. N-Acetyl-D-glucosamine(anhydrous)N-Acetylmuramyl-tripeptide beta -1,4-N-acetylglucosaminidase
   N-Acetyl-D-glucosamine(anhydrous)N-Acetylmuramyl-tripeptide + H2O → N-Acetyl-D-glucosamine + 1,6-anhydrous-N-Acetylmuramyl-tripeptide  (cytosol)
   Genes: nagZ

15. Anhydrous-N-Acetylmuramyl-tripeptide amidase
   1,6-anhydrous-N-Acetylmuramyl-tripeptide + H2O → L-alanine-D-glutamate-meso-2,6-diaminoheptanedioate + 1,6-anhydrous-N-Acetylmuramate  (cytosol)
   Genes: ampD

16. N-Acetyl-D-glucosamine(anhydrous)N-Acetylmuramyl-tetrapeptide amidase (periplasm)
   N-Acetyl-D-glucosamine(anhydrous)N-Acetylmuramyl-tetrapeptide + H2O → L-alanine-D-glutamate-meso-2,6-diaminoheptanedioate-D-alanine + N-Acetyl-D-glucosamine(anhydrous)N-Acetylmuramic acid  (periplasm)
   Genes: amiC or PMI_RS16735

17. Tetrapeptide (LalaDgluMdapDala) transport via ABC system (periplasm)
   ATP [cytosol] + H2O [cytosol] + L-alanine-D-glutamate-meso-2,6-diaminoheptanedioate-D-alanine [periplasm] → L-alanine-D-glutamate-meso-2,6-diaminoheptanedioate-D-alanine [cytosol] + ADP [cytosol] + H+ [cytosol] + Phosphate [cytosol]
   Genes: PMI_RS07125 and oppC and oppB and oppA and oppF

18. UDP-N-acetylmuramate:L-alanyl-gamma-D-glutamyl-meso-diaminopimelate-D-alanine ligase
   L-alanine-D-glutamate-meso-2,6-diaminoheptanedioate-D-alanine + ATP + UDP-N-acetylmuramate → ADP + H+ + Phosphate + UDP-N-acetylmuramoyl-L-alanyl-D-gamma-glutamyl-meso-2,6-diaminopimelate-D-alanine  (cytosol)
   Genes: mpl

19. UDP-N-acetylmuramoyl-L-alanyl-D-gamma-glutamyl-meso-2,6-diaminopimelate-D-alanine L,D-carboxypeptidase
   H2O + UDP-N-acetylmuramoyl-L-alanyl-D-gamma-glutamyl-meso-2,6-diaminopimelate-D-alanine → D-Alanine + UDP-N-acetylmuramoyl-L-alanyl-D-gamma-glutamyl-meso-2,6-diaminopimelate  (cytosol)

20. GlcNAc-anhMurNAc tetrapeptide transport in via proton symport (periplasm)
   N-Acetyl-D-glucosamine(anhydrous)N-Acetylmuramyl-tetrapeptide [periplasm] + H+ [periplasm] → N-Acetyl-D-glucosamine(anhydrous)N-Acetylmuramyl-tetrapeptide [cytosol] + H+ [cytosol]
   Genes: ampG

21. N-Acetyl-D-glucosamine(anhydrous)N-Acetylmuramyl-tetrapeptide amidase
   N-Acetyl-D-glucosamine(anhydrous)N-Acetylmuramyl-tetrapeptide + H2O → L-alanine-D-glutamate-meso-2,6-diaminoheptanedioate-D-alanine + N-Acetyl-D-glucosamine(anhydrous)N-Acetylmuramic acid  (cytosol)
   Genes: ampD

22. N-Acetyl-D-glucosamine(anhydrous)N-Acetylmuramyl-tetrapeptide beta -1,4-N-acetylglucosaminidase
   N-Acetyl-D-glucosamine(anhydrous)N-Acetylmuramyl-tetrapeptide + H2O → N-Acetyl-D-glucosamine + 1,6-anhydrous-N-Acetylmuramyl-tetrapeptide  (cytosol)
   Genes: nagZ

23. Anhydrous-N-Acetylmuramyl-tetrapeptide amidase
   1,6-anhydrous-N-Acetylmuramyl-tetrapeptide + H2O → L-alanine-D-glutamate-meso-2,6-diaminoheptanedioate-D-alanine + 1,6-anhydrous-N-Acetylmuramate  (cytosol)
   Genes: ampD

24. Murein D,D-endopeptidase (murein5px4p) (periplasm)
   H2O + Two disacharide linked murein units, pentapeptide crosslinked tetrapeptide (A2pm->D-ala) (middle of chain) → Two linked disacharide pentapeptide and tetrapeptide murein units (uncrosslinked, middle of chain)  (periplasm)
   Genes: dacB

25. Murein D,D-endopeptidase (murein4px4px4p) (periplasm)
   H2O + Three disacharide linked murein units (tetrapeptide crosslinked tetrapeptide (A2pm->D-ala) & tetrapeptide corsslinked tetrapeptide (A2pm->D-ala)) (middle of chain) → Three disacharide linked murein units (tetrapeptide crosslinked tetrapeptide (A2pm->D-ala), one uncrosslinked tetrapaptide) (middle of chain)  (periplasm)
   Genes: dacB

26. Murein lytic transglycosylase (murein4px4p4p) (periplasm)
   Three disacharide linked murein units (tetrapeptide crosslinked tetrapeptide (A2pm->D-ala), one uncrosslinked tetrapaptide) (middle of chain) → N-Acetyl-D-glucosamine(anhydrous)N-Acetylmuramyl-tetrapeptide + Two disacharide linked murein units, tetrapeptide corsslinked tetrapeptide (A2pm->D-ala) (middle of chain)  (periplasm)
   Genes: PMI_RS04995 or mltC or mltD or PMI_RS05655 or mltF or mltA or sltY

27. Murein D,D-endopeptidase (murein4px4p) (periplasm)
   H2O + Two disacharide linked murein units, tetrapeptide corsslinked tetrapeptide (A2pm->D-ala) (middle of chain) → Two linked disacharide tetrapeptide murein units (uncrosslinked, middle of chain)  (periplasm)
   Genes: dacB

28. Murein lytic transglycosylase (murein4p4p) (periplasm)
   Two linked disacharide tetrapeptide murein units (uncrosslinked, middle of chain) → 2 N-Acetyl-D-glucosamine(anhydrous)N-Acetylmuramyl-tetrapeptide  (periplasm)
   Genes: PMI_RS04995 or mltC or mltD or PMI_RS05655 or mltF or mltA or sltY

29. Murein L,D-endopeptidase (murein5px3p) (periplasm)
   H2O + Two disacharide linked murein units, pentapeptide corsslinked tripeptide (A2pm->A2pm) (middle of chain) → Two linked disacharide pentapeptide and tripeptide murein units (uncrosslinked, middle of chain)  (periplasm)
   Genes: mepM or sppA or bepA or envC

30. Murein lytic transglycosylase (murein3p3p) (periplasm)
   Two linked disacharide tripeptide murein units (uncrosslinked, middle of chain) → 2 N-Acetyl-D-glucosamine(anhydrous)N-Acetylmuramyl-tripeptide  (periplasm)
   Genes: PMI_RS04995 or mltC or mltD or PMI_RS05655 or mltF or mltA or sltY

Subsystem: Murein Recycling